One subsystem of 270498.27 (emmamglass/ProbioticsAndWomensHealth), a genome-scale metabolic model of Christensenella hongkongensis: 10 reactions and 11 genes.
The model file names no subsystems; reactions are grouped by the subsystem or pathway that their identifiers have in BiGG, VMH, KEGG or MetaCyc, so a group may be only a fragment of its pathway.
Identifiers like cmiu:B1H56_01470 are KEGG genes, often of other species, which seem to stand in for this genome's matching genes.

- L-Malate <-> H2O + Fumarate in the cytosol. Fumarate Hydratase (EC 4.2.1.2), encoded by cmiu:B1H56_01470.
- Succinate + Q <-> QH2 + Fumarate in the cytosol. Complex_II (EC 1.3.5.1), encoded by dte:Dester_0447 or dau:Daud_1249.
- ATP + CoA + Succinate <-> ADP + Phosphate + Succinyl-CoA in the cytosol. Succinate Thiokinase (EC 6.2.1.5), encoded by has:Halsa_0176 or has:Halsa_0177.
- Succinyl-CoA + Dihydrolipoamide-E <-> S-Succinyldihydrolipoamide-E + CoA in the cytosol. 2-oxoacid dehydrogenase family protein (EC 2.3.1.61), encoded by cmiu:B1H56_00495.
- ATP + Pyruvate + H2CO3 -> ADP + Phosphate + Oxaloacetate + H+ in the cytosol. Pyruvic Carboxylase (EC 6.4.1.1), encoded by mez:Mtc_0757.
- H2O + Acetyl-CoA + Oxaloacetate -> CoA + H+ + Citrate in the cytosol. Citrate Synthase (EC 2.3.3.1, 2.3.3.16, 2.3.3.3), encoded by cmiu:B1H56_14155 or cmiu:B1H56_03610.
- Citrate <-> H2O + cis-Aconitate in the cytosol. Aconitate Hydratase (EC 4.2.1.3, 4.2.1.4), encoded by cmiu:B1H56_00375.
- cis-Aconitate + H2O <-> Isocitrate in the cytosol. Aconitate Hydratase, Cytoplasmic, Putative / Citrate Hydro-Lyase/Aconitase, Putative (EC 4.2.1.3), encoded by cmiu:B1H56_00375.
- NADP + Isocitrate <-> NADPH + H+ + Oxalosuccinate in the cytosol. Isocitrate:Nadp+ Oxidoreductase (EC 1.1.1.42), encoded by cmiu:B1H56_05255.
- Oxalosuccinate + H+ -> CO2 + 2-Oxoglutarate in the cytosol. IDH (ambiguous) (EC 1.1.1.42, 4.1.1.-), encoded by cmiu:B1H56_05255.

Genes: cmiu:B1H56_00375, cmiu:B1H56_05255, cmiu:B1H56_01470, cmiu:B1H56_14155, cmiu:B1H56_03610, has:Halsa_0176, has:Halsa_0177, cmiu:B1H56_00495, mez:Mtc_0757, dte:Dester_0447, dau:Daud_1249

Subsystem: Citrate cycle (TCA cycle)